SRR9275430.asm1 (Gibbons-Lab/2021_microbiome_course_data): Butanoate metabolism
Organism: an organism or community that the file does not name
13 reactions and 8 genes.
The model file names no subsystems; reactions are grouped by the subsystem or pathway that their identifiers have in BiGG, VMH, KEGG or MetaCyc, so a group may be only a fragment of its pathway.

1. Alcohol dehydrogenase (butanol) NADP depnedent (ALCD4y), EC 1.1.1.-, 1.1.1.1, 1.1.1.188, 1.1.1.2, 1.1.1.21
   Butanol + Nicotinamide adenine dinucleotide phosphate -> Butanal + H+ + Nicotinamide adenine dinucleotide phosphate - reduced  (cytosol)
   Genes: k141_23_104

2. Butanol synthase (BTS), EC 1.1.1.-
   Butanal + H+ + Nicotinamide adenine dinucleotide - reduced <-> 1-Butanol + Nicotinamide adenine dinucleotide  (cytosol)
   Genes: k141_23_104

3. Butanol synthase (NADPH) (BTS_nadph), EC 1.1.1.-, 1.1.1.1, 1.1.1.188, 1.1.1.2, 1.1.1.21
   Butanal + H+ + Nicotinamide adenine dinucleotide phosphate - reduced -> 1-Butanol + Nicotinamide adenine dinucleotide phosphate  (cytosol)
   Genes: k141_23_10 or k141_23_104

4. 3-HYDROXYBUTYRATE-DEHYDROGENASE-RXN (BDH), EC 1.1.1.30
   (R)-3-Hydroxybutanoate + Nicotinamide adenine dinucleotide <-> Acetoacetate + H+ + Nicotinamide adenine dinucleotide - reduced  (cytosol)
   Genes: k141_4_12

5. BNOCA
   Butanoyl-CoA + H+ + Nicotinamide adenine dinucleotide phosphate - reduced -> Butanal + Coenzyme A + Nicotinamide adenine dinucleotide phosphate  (cytosol)
   Genes: k141_23_104

6. Butyryl-coA reductase (NADH) (BTCOARx), EC 1.2.1.10, 1.2.1.57, 1.2.1.87
   Butanoyl-CoA + H+ + Nicotinamide adenine dinucleotide - reduced -> Butanal + Coenzyme A + Nicotinamide adenine dinucleotide  (cytosol)
   Genes: k141_23_104

7. R R  butanediol dehydrogenase (BTDD_RR), EC 1.1.1.4
   R R 2 3 Butanediol + Nicotinamide adenine dinucleotide <-> R Acetoin + H+ + Nicotinamide adenine dinucleotide - reduced  (cytosol)
   Genes: k141_56_2

8. Butyrate kinase (BUTKr), EC 2.7.2.7
   ATP + Butyrate (n-C4:0) <-> ADP + Butanoyl phosphate  (cytosol)

9. Phosphate butyryltransferase (PBUTT), EC 2.3.1.19
   Butanoyl-CoA + Phosphate <-> Butanoyl phosphate + Coenzyme A  (cytosol)
   Genes: k141_35_17

10. 3-Hydroxybutanoyl-CoA:NADP+ oxidoreductase (HBCO_nadp), EC 1.1.1.157, 1.1.1.35
   Acetoacetyl-CoA + H+ + Nicotinamide adenine dinucleotide phosphate - reduced <-> (S)-3-Hydroxybutanoyl-CoA + Nicotinamide adenine dinucleotide phosphate  (cytosol)
   Genes: k141_12_72

11. HCO3 equilibration reaction (HCO3E), EC 4.2.1.1
   CO2 + H2O <-> H+ + Bicarbonate  (cytosol)
   Genes: k141_58_33 (can also be spontaneous)

12. HMGL_2
   Hydroxymethylglutaryl CoA -> Acetoacetate + Acetyl-CoA  (cytosol)
   Genes: k141_12_72

13. AAAN
   Acetaldehyde + Acetyl-CoA + H+ + Nicotinamide adenine dinucleotide - reduced <-> S-acetoin + Coenzyme A + Nicotinamide adenine dinucleotide  (cytosol)
   Genes: k141_62_81

Genes: k141_62_81, k141_23_104, k141_4_12, k141_56_2, k141_23_10, k141_12_72, k141_58_33, k141_35_17